Cell Envelope Biosynthesis in Escherichia coli str. K-12 substr. MG1655
Subsystem of WT (anicetdji/metabolic-modelling), a genome-scale metabolic model of Escherichia coli str. K-12 substr. MG1655. It holds 138 reactions and 58 genes.
The model file names no subsystems; reactions are grouped by the subsystem or pathway that their identifiers have in BiGG, VMH, KEGG or MetaCyc, so a group may be only a fragment of its pathway.

- Acetoacetyl-ACP + H+ + NADPH ⇌ (3R)-3-Hydroxyacyl-[acyl-carrier protein] + NADP+ in the cytosol. 3-oxoacyl-[acyl-carrier-protein] reductase (n-C4:0) (EC 1.1.1.100), encoded by fabG [b1093].
- (3R)-3-Hydroxyacyl-[acyl-carrier protein] → But-2-enoyl-[acyl-carrier protein] + H2O in the cytosol. 3-hydroxyacyl-[acyl-carrier-protein] dehydratase (n-C4:0) (EC 4.2.1.58), encoded by fabA [b0954] or fabZ [b0180].
- But-2-enoyl-[acyl-carrier protein] + H+ + NADH → Butyryl-ACP (n-C4:0ACP) + NAD+ in the cytosol. Enoyl-[acyl-carrier-protein] reductase (NADH) (n-C4:0) (EC 2.3.1.-), encoded by fabI [b1288].
- Butyryl-ACP (n-C4:0ACP) + H+ + Malonyl-[acyl-carrier protein] → 3-Oxohexanoyl-[acyl-carrier protein] + Acyl carrier protein + CO2 in the cytosol. 3-oxoacyl-[acyl-carrier-protein] synthase (n-C6:0) (EC 2.3.1.86), encoded by fabF [b1095] or fabB [b2323].
- 3-Oxohexanoyl-[acyl-carrier protein] + H+ + NADPH ⇌ (R)-3-Hydroxyhexanoyl-[acyl-carrier protein] + NADP+ in the cytosol. 3-oxoacyl-[acyl-carrier-protein] reductase (n-C6:0) (EC 1.1.1.100, 2.3.1.-, 2.3.1.85), encoded by fabG [b1093].
- (R)-3-Hydroxyhexanoyl-[acyl-carrier protein] → H2O + Trans-Hex-2-enoyl-[acyl-carrier protein] in the cytosol. 3-hydroxyacyl-[acyl-carrier-protein] dehydratase (n-C6:0) (EC 2.3.1.-, 2.3.1.85, 2.3.1.86), encoded by fabA [b0954] or fabZ [b0180].
- H+ + NADH + Trans-Hex-2-enoyl-[acyl-carrier protein] → Hexanoyl-ACP (n-C6:0ACP) + NAD+ in the cytosol. Enoyl-[acyl-carrier-protein] reductase (NADH) (n-C6:0) (EC 2.3.1.-), encoded by fabI [b1288].
- H+ + Hexanoyl-ACP (n-C6:0ACP) + Malonyl-[acyl-carrier protein] → 3-Oxooctanoyl-[acyl-carrier protein] + Acyl carrier protein + CO2 in the cytosol. 3-oxoacyl-[acyl-carrier-protein] synthase (n-C8:0) (EC 2.3.1.86), encoded by fabB [b2323] or fabF [b1095].
- 3-Oxooctanoyl-[acyl-carrier protein] + H+ + NADPH ⇌ (R)-3-Hydroxyoctanoyl-[acyl-carrier protein] + NADP+ in the cytosol. 3-oxoacyl-[acyl-carrier-protein] reductase (n-C8:0) (EC 1.1.1.100, 2.3.1.-, 2.3.1.85), encoded by fabG [b1093].
- (R)-3-Hydroxyoctanoyl-[acyl-carrier protein] → H2O + Trans-Oct-2-enoyl-[acyl-carrier protein] in the cytosol. 3-hydroxyacyl-[acyl-carrier-protein] dehydratase (n-C8:0) (EC 2.3.1.-, 2.3.1.85, 2.3.1.86), encoded by fabA [b0954] or fabZ [b0180].
- H+ + NADH + Trans-Oct-2-enoyl-[acyl-carrier protein] → NAD+ + Octanoyl-ACP (n-C8:0ACP) in the cytosol. Enoyl-[acyl-carrier-protein] reductase (NADH) (n-C8:0) (EC 2.3.1.-), encoded by fabI [b1288].
- H+ + Malonyl-[acyl-carrier protein] + Octanoyl-ACP (n-C8:0ACP) → 3-Oxodecanoyl-[acyl-carrier protein] + Acyl carrier protein + CO2 in the cytosol. 3-oxoacyl-[acyl-carrier-protein] synthase (n-C10:0) (EC 2.3.1.86), encoded by fabB [b2323] or fabF [b1095].
- 3-Oxodecanoyl-[acyl-carrier protein] + H+ + NADPH ⇌ (R)-3-Hydroxydecanoyl-[acyl-carrier protein] + NADP+ in the cytosol. 3-oxoacyl-[acyl-carrier-protein] reductase (n-C10:0) (EC 1.1.1.100, 2.3.1.-, 2.3.1.85), encoded by fabG [b1093].
- (R)-3-Hydroxydecanoyl-[acyl-carrier protein] → H2O + Trans-Dec-2-enoyl-[acyl-carrier protein] in the cytosol. 3-hydroxyacyl-[acyl-carrier-protein] dehydratase (n-C10:0) (EC 2.3.1.-, 2.3.1.85, 2.3.1.86), encoded by fabA [b0954] or fabZ [b0180].
- H+ + NADH + Trans-Dec-2-enoyl-[acyl-carrier protein] → Decanoyl-ACP (n-C10:0ACP) + NAD+ in the cytosol. Enoyl-[acyl-carrier-protein] reductase (NADH) (n-C10:0) (EC 2.3.1.-), encoded by fabI [b1288].
- Decanoyl-ACP (n-C10:0ACP) + H+ + Malonyl-[acyl-carrier protein] → 3-Oxododecanoyl-[acyl-carrier protein] + Acyl carrier protein + CO2 in the cytosol. 3-oxoacyl-[acyl-carrier-protein] synthase (n-C12:0) (EC 2.3.1.86), encoded by fabF [b1095] or fabB [b2323].
- 3-Oxododecanoyl-[acyl-carrier protein] + H+ + NADPH ⇌ (R)-3-Hydroxydodecanoyl-[acyl-carrier protein] + NADP+ in the cytosol. 3-oxoacyl-[acyl-carrier-protein] reductase (n-C12:0) (EC 1.1.1.100, 2.3.1.-, 2.3.1.85), encoded by fabG [b1093].
- (R)-3-Hydroxydodecanoyl-[acyl-carrier protein] → H2O + Trans-Dodec-2-enoyl-[acyl-carrier protein] in the cytosol. 3-hydroxyacyl-[acyl-carrier-protein] dehydratase (n-C12:0) (EC 2.3.1.-, 2.3.1.85, 2.3.1.86), encoded by fabZ [b0180] or fabA [b0954].
- H+ + NADH + Trans-Dodec-2-enoyl-[acyl-carrier protein] → Dodecanoyl-ACP (n-C12:0ACP) + NAD+ in the cytosol. Enoyl-[acyl-carrier-protein] reductase (NADH) (n-C12:0) (EC 2.3.1.-), encoded by fabI [b1288].
- Dodecanoyl-ACP (n-C12:0ACP) + H+ + Malonyl-[acyl-carrier protein] → 3-Oxotetradecanoyl-[acyl-carrier protein] + Acyl carrier protein + CO2 in the cytosol. 3-oxoacyl-[acyl-carrier-protein] synthase (n-C14:0) (EC 2.3.1.86), encoded by fabB [b2323] or fabF [b1095].
- 3-Oxotetradecanoyl-[acyl-carrier protein] + H+ + NADPH ⇌ (R)-3-Hydroxytetradecanoyl-[acyl-carrier protein] + NADP+ in the cytosol. 3-oxoacyl-[acyl-carrier-protein] reductase (n-C14:0) (EC 1.1.1.100, 2.3.1.-, 2.3.1.85), encoded by fabG [b1093].
- (R)-3-Hydroxytetradecanoyl-[acyl-carrier protein] → H2O + Trans-Tetradec-2-enoyl-[acyl-carrier protein] in the cytosol. 3-hydroxyacyl-[acyl-carrier-protein] dehydratase (n-C14:0) (EC 2.3.1.-, 2.3.1.85, 2.3.1.86), encoded by fabA [b0954] or fabZ [b0180].
- H+ + NADH + Trans-Tetradec-2-enoyl-[acyl-carrier protein] → Myristoyl-ACP (n-C14:0ACP) + NAD+ in the cytosol. Enoyl-[acyl-carrier-protein] reductase (NADH) (n-C14:0) (EC 2.3.1.-), encoded by fabI [b1288].
- H+ + Malonyl-[acyl-carrier protein] + Myristoyl-ACP (n-C14:0ACP) → 3-Oxohexadecanoyl-[acyl-carrier protein] + Acyl carrier protein + CO2 in the cytosol. 3-oxoacyl-[acyl-carrier-protein] synthase (n-C16:0) (EC 2.3.1.86), encoded by fabB [b2323] or fabF [b1095].
- 3-Oxohexadecanoyl-[acyl-carrier protein] + H+ + NADPH ⇌ R-3-hydroxypalmitoyl-[acyl-carrier protein] + NADP+ in the cytosol. 3-oxoacyl-[acyl-carrier-protein] reductase (n-C16:0) (EC 1.1.1.100, 2.3.1.-, 2.3.1.85), encoded by fabG [b1093].
- R-3-hydroxypalmitoyl-[acyl-carrier protein] → H2O + Trans-Hexadec-2-enoyl-[acyl-carrier protein] in the cytosol. 3-hydroxyacyl-[acyl-carrier-protein] dehydratase (n-C16:0) (EC 2.3.1.-, 2.3.1.85, 2.3.1.86), encoded by fabA [b0954] or fabZ [b0180].
- H+ + NADH + Trans-Hexadec-2-enoyl-[acyl-carrier protein] → NAD+ + Palmitoyl-ACP (n-C16:0ACP) in the cytosol. Enoyl-[acyl-carrier-protein] reductase (NADH) (n-C16:0) (EC 1.3.1.9), encoded by fabI [b1288].
- H+ + Malonyl-[acyl-carrier protein] + Palmitoyl-ACP (n-C16:0ACP) → 3-Oxooctadecanoyl-[acyl-carrier protein] + Acyl carrier protein + CO2 in the cytosol. 3-oxoacyl-[acyl-carrier-protein] synthase (n-C18:0) (EC 2.3.1.41), encoded by fabF [b1095] or fabB [b2323].
- 3-Oxooctadecanoyl-[acyl-carrier protein] + H+ + NADPH ⇌ (R)-3-Hydroxyoctadecanoyl-[acyl-carrier protein] + NADP+ in the cytosol. 3-oxoacyl-[acyl-carrier-protein] reductase (n-C18:0) (EC 1.1.1.100), encoded by fabG [b1093].
- (R)-3-Hydroxyoctadecanoyl-[acyl-carrier protein] → H2O + Trans-octadec-2-enoyl-[acyl-carrier protein] in the cytosol. 3-hydroxyacyl-[acyl-carrier-protein] dehydratase (n-C18:0) (EC 2.3.1.-, 4.2.1.-, 4.2.1.61), encoded by fabA [b0954] or fabZ [b0180].
- H+ + NADH + Trans-octadec-2-enoyl-[acyl-carrier protein] → NAD+ + Octadecanoyl-ACP (n-C18:0ACP) in the cytosol. Enoyl-[acyl-carrier-protein] reductase (NADH) (n-C18:0) (EC 1.3.1.9), encoded by fabI [b1288].
- H+ + NADPH + Trans-octadec-2-enoyl-[acyl-carrier protein] → NADP+ + Octadecanoyl-ACP (n-C18:0ACP) in the cytosol. Enoyl-[acyl-carrier-protein] reductase (NADPH) (n-C18:0) (EC 1.3.1.10), encoded by fabI [b1288].
- Acyl carrier protein + ATP + Tetradecanoate (n-C14:0) → AMP + Myristoyl-ACP (n-C14:0ACP) + Diphosphate in the cytosol. Acyl-[acyl-carrier-protein] synthetase (n-C14:0) (EC 6.2.1.20), encoded by acpP [b1094] and aas [b2836].
- H2O + Myristoyl-ACP (n-C14:0ACP) → Acyl carrier protein + H+ + Tetradecanoate (n-C14:0) in the cytosol. Fatty-acyl-ACP hydrolase (EC 3.1.2.14), encoded by acpH [b0404].
- Acyl carrier protein + ATP + Tetradecenoate (n-C14:1) → AMP + Diphosphate + Cis-tetradec-7-enoyl-[acyl-carrier protein] (n-C14:1) in the cytosol. Acyl-[acyl-carrier-protein] synthetase  (n-C14:1) (EC 6.2.1.20), encoded by acpP [b1094] and aas [b2836].
- H+ + Malonyl-[acyl-carrier protein] + Cis-tetradec-7-enoyl-[acyl-carrier protein] (n-C14:1) → 3-oxo-cis-palm-9-eoyl-[acyl-carrier protein] + Acyl carrier protein + CO2 in the cytosol. 3-oxoacyl-[acyl-carrier-protein] synthase (n-C16:1) (EC 2.3.1.41), encoded by fabB [b2323].
- 3-oxo-cis-palm-9-eoyl-[acyl-carrier protein] + H+ + NADPH → (R)-3-hydroxy-cis-palm-9-eoyl-[acyl-carrier protein] + NADP+ in the cytosol. 3-oxoacyl-[acyl-carrier-protein] reductase (n-C16:1) (EC 1.1.1.100), encoded by fabG [b1093].
- (R)-3-hydroxy-cis-palm-9-eoyl-[acyl-carrier protein] → H2O + Trans-3-cis-9-palmitoleoyl-[acyl-carrier protein] in the cytosol. 3-hydroxyacyl-[acyl-carrier-protein] dehydratase (n-C16:1) (EC 4.2.1.61), encoded by fabA [b0954] or fabZ [b0180].
- H+ + NADH + Trans-3-cis-9-palmitoleoyl-[acyl-carrier protein] → Cis-hexadec-9-enoyl-[acyl-carrier protein] (n-C16:1) + NAD+ in the cytosol. Enoyl-[acyl-carrier-protein] reductase (NADH) (n-C16:1) (EC 1.3.1.9), encoded by fabI [b1288].
- H+ + Cis-hexadec-9-enoyl-[acyl-carrier protein] (n-C16:1) + Malonyl-[acyl-carrier protein] → 3-oxo-cis-vacc-11-enoyl-[acyl-carrier protein] + Acyl carrier protein + CO2 in the cytosol. 3-oxoacyl-[acyl-carrier-protein] synthase (n-C18:1) (EC 2.3.1.179), encoded by fabF [b1095].
- 3-oxo-cis-vacc-11-enoyl-[acyl-carrier protein] + H+ + NADPH → (R)-3-hydroxy-cis-vacc-11-enoyl-[acyl-carrier protein] + NADP+ in the cytosol. 3-oxoacyl-[acyl-carrier-protein] reductase (n-C18:1) (EC 1.1.1.100), encoded by fabG [b1093].
- (R)-3-hydroxy-cis-vacc-11-enoyl-[acyl-carrier protein] → H2O + Trans-3-cis-11-vacceoyl-[acyl-carrier protein] in the cytosol. 3-hydroxyacyl-[acyl-carrier-protein] dehydratase (n-C18:1) (EC 4.2.1.61), encoded by fabA [b0954] or fabZ [b0180].
- H+ + NADH + Trans-3-cis-11-vacceoyl-[acyl-carrier protein] → NAD+ + Cis-octadec-11-enoyl-[acyl-carrier protein] (n-C18:1) in the cytosol. Enoyl-[acyl-carrier-protein] reductase (NADH) (n-C18:1) (EC 1.3.1.9), encoded by fabI [b1288].
- H+ + NADPH + Trans-3-cis-11-vacceoyl-[acyl-carrier protein] → NADP+ + Cis-octadec-11-enoyl-[acyl-carrier protein] (n-C18:1) in the cytosol. Enoyl-[acyl-carrier-protein] reductase (NADPH) (n-C18:1) (EC 1.3.1.10), encoded by fabI [b1288].
- Acyl carrier protein + ATP + Hexadecanoate (n-C16:0) → AMP + Palmitoyl-ACP (n-C16:0ACP) + Diphosphate in the cytosol. Acyl-[acyl-carrier-protein] synthetase  (n-C16:0) (EC 6.2.1.20), encoded by acpP [b1094] and aas [b2836].
- H2O + Palmitoyl-ACP (n-C16:0ACP) → Acyl carrier protein + H+ + Hexadecanoate (n-C16:0) in the cytosol. Fatty-acyl-ACP hydrolase (EC 3.1.2.14), encoded by acpH [b0404].
- Acyl carrier protein + ATP + Hexadecenoate (n-C16:1) → AMP + Cis-hexadec-9-enoyl-[acyl-carrier protein] (n-C16:1) + Diphosphate in the cytosol. Acyl-[acyl-carrier-protein] synthetase  (n-C16:1), encoded by aas [b2836] and acpP [b1094].
- H2O + Cis-hexadec-9-enoyl-[acyl-carrier protein] (n-C16:1) → Acyl carrier protein + H+ + Hexadecenoate (n-C16:1) in the cytosol. Fatty-acyl-ACP hydrolase (EC 3.1.2.14), encoded by acpH [b0404].
- Acyl carrier protein + ATP + Octadecenoate (n-C18:1) → AMP + Cis-octadec-11-enoyl-[acyl-carrier protein] (n-C18:1) + Diphosphate in the cytosol. Acyl-[acyl-carrier-protein] synthetase  (n-C18:1), encoded by acpP [b1094] and aas [b2836].
- Acyl carrier protein + ATP + Octadecanoate (n-C18:0) → AMP + Octadecanoyl-ACP (n-C18:0ACP) + Diphosphate in the cytosol. Acyl-[acyl-carrier-protein] synthetase  (n-C18:0) (EC 6.2.1.20), encoded by acpP [b1094] and aas [b2836].
- Acyl carrier protein + ATP + Dodecanoate (n-C12:0) → AMP + Dodecanoyl-ACP (n-C12:0ACP) + Diphosphate in the cytosol. Acyl-[acyl-carrier-protein] synthetase  (n-C12:0) (EC 6.2.1.), encoded by acpP [b1094] and aas [b2836].
- Dodecanoyl-ACP (n-C12:0ACP) + H2O → Acyl carrier protein + Dodecanoate (n-C12:0) + H+ in the cytosol. Fatty-acyl-ACP hydrolase (EC 3.1.2.21), encoded by acpH [b0404].
- Acyl carrier protein + ATP + Decanoate (n-C10:0) → AMP + Decanoyl-ACP (n-C10:0ACP) + Diphosphate in the cytosol. Acyl-[acyl-carrier-protein] synthetase  (n-C10:0) (EC 6.2.1.20), encoded by acpP [b1094] and aas [b2836].
- Decanoyl-ACP (n-C10:0ACP) + H2O → Acyl carrier protein + Decanoate (n-C10:0) + H+ in the cytosol. Fatty-acyl-ACP hydrolase (EC 3.1.2.21), encoded by acpH [b0404].
- Acyl carrier protein + ATP + Octanoate (n-C8:0) → AMP + Octanoyl-ACP (n-C8:0ACP) + Diphosphate in the cytosol. Acyl-[acyl-carrier-protein] synthetase  (n-C8:0) (EC 6.2.1.), encoded by acpP [b1094] and aas [b2836].
- H2O + Octanoyl-ACP (n-C8:0ACP) → Acyl carrier protein + H+ + Octanoate (n-C8:0) in the cytosol. Fatty-acyl-ACP hydrolase (EC 3.1.2.21), encoded by acpH [b0404].
- H+ + NADPH + Trans-3-cis-9-palmitoleoyl-[acyl-carrier protein] → Cis-hexadec-9-enoyl-[acyl-carrier protein] (n-C16:1) + NADP+ in the cytosol. Enoyl-[acyl-carrier-protein] reductase (NADPH) (n-C16:1) (EC 1.3.1.10), encoded by fabI [b1288].
- H2O + Cis-tetradec-7-enoyl-[acyl-carrier protein] (n-C14:1) → Acyl carrier protein + H+ + Tetradecenoate (n-C14:1) in the cytosol. Fatty-acyl-ACP hydrolase (EC 3.1.2.14), encoded by acpH [b0404].
- H+ + NADPH + Trans-Hexadec-2-enoyl-[acyl-carrier protein] → NADP+ + Palmitoyl-ACP (n-C16:0ACP) in the cytosol. Enoyl-[acyl-carrier-protein] reductase (NADPH) (n-C16:0) (EC 1.3.1.10), encoded by fabI [b1288].
- H+ + NADPH + Trans-Tetradec-2-enoyl-[acyl-carrier protein] → Myristoyl-ACP (n-C14:0ACP) + NADP+ in the cytosol. Enoyl-[acyl-carrier-protein] reductase (NADPH) (n-C14:0) (EC 2.3.1.86), encoded by fabI [b1288].
- H+ + NADPH + Trans-Dodec-2-enoyl-[acyl-carrier protein] → Dodecanoyl-ACP (n-C12:0ACP) + NADP+ in the cytosol. Enoyl-[acyl-carrier-protein] reductase (NADPH) (n-C12:0) (EC 2.3.1.86), encoded by fabI [b1288].
- H+ + NADPH + Trans-Dec-2-enoyl-[acyl-carrier protein] → Decanoyl-ACP (n-C10:0ACP) + NADP+ in the cytosol. Enoyl-[acyl-carrier-protein] reductase (NADPH) (n-C10:0) (EC 2.3.1.86), encoded by fabI [b1288].
- Trans-Dec-2-enoyl-[acyl-carrier protein] ⇌ Cis-dec-3-enoyl-[acyl-carrier protein] (n-C10:1) in the cytosol. Trans-2-decenoyl-ACP isomerase, encoded by fabA [b0954].
- Cis-dec-3-enoyl-[acyl-carrier protein] (n-C10:1) + H+ + Malonyl-[acyl-carrier protein] → 3-oxo-cis-dodec-5-enoyl-[acyl-carrier protein] + Acyl carrier protein + CO2 in the cytosol. 3-oxoacyl-[acyl-carrier-protein] synthase (n-C12:1) (EC 2.3.1.41), encoded by fabB [b2323].
- 3-oxo-cis-dodec-5-enoyl-[acyl-carrier protein] + H+ + NADPH → (R)-3-hydroxy-cis-dodec-5-enoyl-[acyl-carrier protein] + NADP+ in the cytosol. 3-oxoacyl-[acyl-carrier-protein] reductase (n-C12:1) (EC 1.1.1.100), encoded by fabG [b1093].
- (R)-3-hydroxy-cis-dodec-5-enoyl-[acyl-carrier protein] → H2O + Trans-3-cis-5-dodecenoyl-[acyl-carrier protein] in the cytosol. 3-hydroxyacyl-[acyl-carrier-protein] dehydratase (n-C12:1) (EC 4.2.1.61), encoded by fabA [b0954] or fabZ [b0180].
- H+ + NADH + Trans-3-cis-5-dodecenoyl-[acyl-carrier protein] → Cis-dodec-5-enoyl-[acyl-carrier protein] (n-C12:1) + NAD+ in the cytosol. Enoyl-[acyl-carrier-protein] reductase (NADH) (n-C12:1) (EC 1.3.1.9), encoded by fabI [b1288].
- Cis-dodec-5-enoyl-[acyl-carrier protein] (n-C12:1) + H+ + Malonyl-[acyl-carrier protein] → 3-oxo-cis-myristol-7-eoyl-[acyl-carrier protein] + Acyl carrier protein + CO2 in the cytosol. 3-oxoacyl-[acyl-carrier-protein] synthase (n-C14:1) (EC 2.3.1.41), encoded by fabB [b2323].
- 3-oxo-cis-myristol-7-eoyl-[acyl-carrier protein] + H+ + NADPH → (R)-3-hydroxy-cis-myristol-7-eoyl-[acyl-carrier protein] + NADP+ in the cytosol. 3-oxoacyl-[acyl-carrier-protein] reductase (n-C14:1) (EC 1.1.1.100), encoded by fabG [b1093].
- (R)-3-hydroxy-cis-myristol-7-eoyl-[acyl-carrier protein] → H2O + Trans-3-cis-7-myristoleoyl-[acyl-carrier protein] in the cytosol. 3-hydroxyacyl-[acyl-carrier-protein] dehydratase (n-C14:1) (EC 4.2.1.61), encoded by fabA [b0954] or fabZ [b0180].
- H+ + NADH + Trans-3-cis-7-myristoleoyl-[acyl-carrier protein] → NAD+ + Cis-tetradec-7-enoyl-[acyl-carrier protein] (n-C14:1) in the cytosol. Enoyl-[acyl-carrier-protein] reductase (NADH) (n-C14:1) (EC 1.3.1.9), encoded by fabI [b1288].
- H+ + NADPH + Trans-3-cis-7-myristoleoyl-[acyl-carrier protein] → NADP+ + Cis-tetradec-7-enoyl-[acyl-carrier protein] (n-C14:1) in the cytosol. Enoyl-[acyl-carrier-protein] reductase (NADPH) (n-C14:1) (EC 1.3.1.10), encoded by fabI [b1288].
- H+ + NADPH + Trans-3-cis-5-dodecenoyl-[acyl-carrier protein] → Cis-dodec-5-enoyl-[acyl-carrier protein] (n-C12:1) + NADP+ in the cytosol. Enoyl-[acyl-carrier-protein] reductase (NADPH) (n-C12:1) (EC 1.3.1.10), encoded by fabI [b1288].
- H+ + NADPH + Trans-Oct-2-enoyl-[acyl-carrier protein] → NADP+ + Octanoyl-ACP (n-C8:0ACP) in the cytosol. Enoyl-[acyl-carrier-protein] reductase (NADPH) (n-C8:0) (EC 2.3.1.86), encoded by fabI [b1288].
- H+ + NADPH + Trans-Hex-2-enoyl-[acyl-carrier protein] → Hexanoyl-ACP (n-C6:0ACP) + NADP+ in the cytosol. Enoyl-[acyl-carrier-protein] reductase (NADPH) (n-C6:0) (EC 2.3.1.86), encoded by fabI [b1288].
- But-2-enoyl-[acyl-carrier protein] + H+ + NADPH → Butyryl-ACP (n-C4:0ACP) + NADP+ in the cytosol. Enoyl-[acyl-carrier-protein] reductase (NADPH) (n-C4:0) (EC 2.3.1.86), encoded by fabI [b1288].
- 2 D-Alanine + ATP ⇌ ADP + D-Alanyl-D-alanine + H+ + Phosphate in the cytosol. D-alanine-D-alanine ligase (reversible) (EC 6.3.2.4), encoded by ddlA [b0381] or ddlB [b0092].
- D-Alanyl-D-alanine + ATP + UDP-N-acetylmuramoyl-L-alanyl-D-gamma-glutamyl-meso-2,6-diaminopimelate → ADP + H+ + Phosphate + UDP-N-acetylmuramoyl-L-alanyl-D-glutamyl-meso-2,6-diaminopimeloyl-D-alanyl-D-alanine in the cytosol. UDP-N-acetylmuramoyl-L-alanyl-D-glutamyl-meso-2,6-diaminopimeloyl-D-alanyl-D-alanine synthetase (EC 6.3.2.10), encoded by murF [b0086].
- Undecaprenyl phosphate + UDP-N-acetylmuramoyl-L-alanyl-D-glutamyl-meso-2,6-diaminopimeloyl-D-alanyl-D-alanine → Undecaprenyl-diphospho-N-acetylmuramoyl-L-alanyl-D-glutamyl-meso-2,6-diaminopimeloyl-D-alanyl-D-alanine + UMP in the cytosol. Phospho-N-acetylmuramoyl-pentapeptide-transferase (meso-2,6-diaminopimelate) (EC 2.7.8.13), encoded by mraY [b0087].
- UDP-N-acetyl-D-glucosamine + Undecaprenyl-diphospho-N-acetylmuramoyl-L-alanyl-D-glutamyl-meso-2,6-diaminopimeloyl-D-alanyl-D-alanine → H+ + Undecaprenyl-diphospho-N-acetylmuramoyl-(N-acetylglucosamine)-L-ala-D-glu-meso-2,6-diaminopimeloyl-D-ala-D-ala + UDP in the cytosol. UDP-N-acetylglucosamine-N-acetylmuramyl-(pentapeptide)pyrophosphoryl-undecaprenol N-acetylglucosamine transferase (EC 2.4.1.227), encoded by murG [b0090].
- Undecaprenyl phosphate + UDPglucose ⇌ Undecaprenol-diphosphate-glucose + UMP in the cytosol. Undecaprenyl-phosphate glucose phosphotransferase, encoded by wcaJ [b2047].
- Ethanolamine → Acetaldehyde + Ammonium in the cytosol. Ethanolamine ammonia-lyase (EC 4.3.1.7), encoded by eutB [b2441] and eutC [b2440].
- ATP [cytosol] + CoA [cytosol] + Decanoate (n-C10:0) [periplasm] + H+ [periplasm] → AMP [cytosol] + Decanoyl-CoA (n-C10:0CoA) [cytosol] + H+ [cytosol] + Diphosphate [cytosol]. Fatty-acid-CoA ligase (decanoate transport via vectoral Co-A coupling), encoded by fadD [b1805] or fadK [b1701].
- Decanoyl-CoA (n-C10:0CoA) + H2O → CoA + Decanoate (n-C10:0) + H+ in the cytosol. Fatty-acid-CoA thioesterase (decanoate) (EC 3.1.2.2), encoded by tesB [b0452].
- ATP [cytosol] + CoA [cytosol] + Dodecanoate (n-C12:0) [periplasm] + H+ [periplasm] → AMP [cytosol] + Dodecanoyl-CoA (n-C12:0CoA) [cytosol] + H+ [cytosol] + Diphosphate [cytosol]. Fatty-acid-CoA ligase (dodecanoate transport via vectoral Co-A coupling), encoded by fadK [b1701] or fadD [b1805].
- Dodecanoyl-CoA (n-C12:0CoA) + H2O → CoA + Dodecanoate (n-C12:0) + H+ in the cytosol. Fatty-acid-CoA thioesterase (dodecanoate) (EC 3.1.2.2), encoded by tesB [b0452].
- ATP [cytosol] + CoA [cytosol] + H+ [periplasm] + Tetradecanoate (n-C14:0) [periplasm] → AMP [cytosol] + H+ [cytosol] + Diphosphate [cytosol] + Tetradecanoyl-CoA (n-C14:0CoA) [cytosol]. Fatty-acid-CoA ligase (tetradecanoate transport via vectoral Co-A coupling), encoded by fadK [b1701] or fadD [b1805].
- H2O + Tetradecanoyl-CoA (n-C14:0CoA) → CoA + H+ + Tetradecanoate (n-C14:0) in the cytosol. Fatty-acid-CoA thioesterase (tetradecanoate) (EC 3.1.2.2), encoded by tesB [b0452].
- ATP [cytosol] + CoA [cytosol] + H+ [periplasm] + Tetradecenoate (n-C14:1) [periplasm] → AMP [cytosol] + H+ [cytosol] + Diphosphate [cytosol] + Tetradecenoyl-CoA (n-C14:1CoA) [cytosol]. Fatty-acid-CoA ligase (tetradecenoate transport via vectoral Co-A coupling), encoded by fadK [b1701] or fadD [b1805].
- H2O + Tetradecenoyl-CoA (n-C14:1CoA) → CoA + H+ + Tetradecenoate (n-C14:1) in the cytosol. Fatty-acid-CoA thioesterase (tetradecenoate), encoded by tesB [b0452].
- ATP [cytosol] + CoA [cytosol] + H+ [periplasm] + Hexadecanoate (n-C16:0) [periplasm] → AMP [cytosol] + H+ [cytosol] + Palmitoyl-CoA (n-C16:0CoA) [cytosol] + Diphosphate [cytosol]. Fatty-acid-CoA ligase (hexadecanoate transport via vectoral Co-A coupling), encoded by fadK [b1701] or fadD [b1805].
- H2O + Palmitoyl-CoA (n-C16:0CoA) → CoA + H+ + Hexadecanoate (n-C16:0) in the cytosol. Fatty-acid-CoA thioesterase (hexadecanoate) (EC 3.1.2.2, 3.1.2.22), encoded by tesB [b0452].
- ATP [cytosol] + CoA [cytosol] + H+ [periplasm] + Hexadecenoate (n-C16:1) [periplasm] → AMP [cytosol] + H+ [cytosol] + Hexadecenoyl-CoA (n-C16:1CoA) [cytosol] + Diphosphate [cytosol]. Fatty-acid-CoA ligase (hexadecenoate transport via vectoral Co-A coupling), encoded by fadD [b1805] or fadK [b1701].
- H2O + Hexadecenoyl-CoA (n-C16:1CoA) → CoA + H+ + Hexadecenoate (n-C16:1) in the cytosol. Fatty-acid-CoA thioesterase (hexadecenoate), encoded by tesB [b0452].
- ATP [cytosol] + CoA [cytosol] + H+ [periplasm] + Octadecanoate (n-C18:0) [periplasm] → AMP [cytosol] + H+ [cytosol] + Diphosphate [cytosol] + Stearoyl-CoA (n-C18:0CoA) [cytosol]. Fatty-acid-CoA ligase (octadecanoate transport via vectoral Co-A coupling), encoded by fadK [b1701] or fadD [b1805].
- H2O + Stearoyl-CoA (n-C18:0CoA) → CoA + H+ + Octadecanoate (n-C18:0) in the cytosol. Fatty-acid-CoA thioesterase (octadecanoate) (EC 3.1.2.2), encoded by tesB [b0452].
- ATP [cytosol] + CoA [cytosol] + H+ [periplasm] + Octadecenoate (n-C18:1) [periplasm] → AMP [cytosol] + H+ [cytosol] + Octadecenoyl-CoA (n-C18:1CoA) [cytosol] + Diphosphate [cytosol]. Fatty-acid-CoA ligase (octadecenoate transport via vectoral Co-A coupling), encoded by fadD [b1805] or fadK [b1701].
- H2O + Octadecenoyl-CoA (n-C18:1CoA) → CoA + H+ + Octadecenoate (n-C18:1) in the cytosol. Fatty-acid-CoA thioesterase (octadecenoate), encoded by tesB [b0452].
- ATP [cytosol] + CoA [cytosol] + H+ [periplasm] + Hexanoate (n-C6:0) [periplasm] → AMP [cytosol] + H+ [cytosol] + Hexanoyl-CoA (n-C6:0CoA) [cytosol] + Diphosphate [cytosol]. Fatty-acid-CoA ligase (hexanoate transport via vectoral Co-A coupling), encoded by fadD [b1805] or fadK [b1701].
- H2O + Hexanoyl-CoA (n-C6:0CoA) → CoA + H+ + Hexanoate (n-C6:0) in the cytosol. Fatty-acid-CoA thioesterase (hexanoate), encoded by tesB [b0452].
- ATP [cytosol] + CoA [cytosol] + H+ [periplasm] + Octanoate (n-C8:0) [periplasm] → AMP [cytosol] + H+ [cytosol] + Octanoyl-CoA (n-C8:0CoA) [cytosol] + Diphosphate [cytosol]. Fatty-acid-CoA ligase (octanoate transport via vectoral Co-A coupling), encoded by fadD [b1805] or fadK [b1701].
- H2O + Octanoyl-CoA (n-C8:0CoA) → CoA + H+ + Octanoate (n-C8:0) in the cytosol. Fatty-acid-CoA thioesterase (octanoate), encoded by tesB [b0452].
- Acetyl-CoA + D-Glucosamine 1-phosphate → N-Acetyl-D-glucosamine 1-phosphate + CoA + H+ in the cytosol. Glucosamine-1-phosphate N-acetyltransferase (EC 2.3.1.157, 2.3.1.4), encoded by glmU [b3730].
- N-Acetyl-D-glucosamine 1-phosphate + H+ + UTP → Diphosphate + UDP-N-acetyl-D-glucosamine in the cytosol. UDP-N-acetylglucosamine diphosphorylase (EC 2.7.7.23), encoded by glmU [b3730].
- UDP-N-acetyl-D-glucosamine + Undecaprenyl phosphate → UMP + Undecaprenyl diphospho N-acetyl-glucosamine in the cytosol. UDP-N-acetylglucosamine:undecaprenylphosphate N-acetylglucosamine -1-phosphate transferase, encoded by wecA [b3784].
- UDP-N-acetyl-D-mannosaminouronate + Undecaprenyl diphospho N-acetyl-glucosamine → H+ + UDP + Undecaprenyl-diphospho-N-acetylglucosamine-N-acetylmannosaminuronate in the cytosol. UDP-N-acetyl-D-mannosaminuronic acid transferase (EC 2.4.1.180), encoded by rffM [b3794].
- DTDP-4-acetamido-4,6-dideoxy-D-galactose + Undecaprenyl-diphospho-N-acetylglucosamine-N-acetylmannosaminuronate → DTDP + H+ + Undecaprenyl-diphospho N-acetylglucosamine-N-acetylmannosaminuronate-N-acetamido-4,6-dideoxy-D-galactose in the cytosol. DTDP-N-4-acetamido-4,6-dideoxy-D-galactose transferase (EC 2.4.1.325), encoded by wecF [b4481].
- Poly-?-1,6-N-acetyl-D-glucosamine + UDP ⇌ UDP-N-acetyl-D-glucosamine in the cytosol. Poly-?-1,6-N-acetyl-D-glucosamine synthase, encoded by pgaD [b1021] and pgaC [b1022].
- UDP-N-acetyl-D-glucosamine ⇌ UDP-N-acetyl-D-mannosamine in the cytosol. UDP-N-acetylglucosamine 2-epimerase (EC 5.1.3.14), encoded by wecB [b3786].
- H2O + 2 NAD+ + UDP-N-acetyl-D-mannosamine → 3 H+ + 2 NADH + UDP-N-acetyl-D-mannosaminouronate in the cytosol. UDP-N-acetyl-D-mannosamine oxidoreductase (EC 1.1.1.336), encoded by wecC [b3787].
- Phosphoenolpyruvate + UDP-N-acetyl-D-glucosamine → Phosphate + UDP-N-acetyl-3-O-(1-carboxyvinyl)-D-glucosamine in the cytosol. UDP-N-acetylglucosamine 1-carboxyvinyltransferase (EC 2.5.1.7), encoded by murA [b3189].
- H+ + NADPH + UDP-N-acetyl-3-O-(1-carboxyvinyl)-D-glucosamine → NADP+ + UDP-N-acetylmuramate in the cytosol. UDP-N-acetylenolpyruvoylglucosamine reductase (EC 1.3.1.98), encoded by murB [b3972].
- L-Alanine + ATP + UDP-N-acetylmuramate → ADP + H+ + Phosphate + UDP-N-acetylmuramoyl-L-alanine in the cytosol. UDP-N-acetylmuramoyl-L-alanine synthetase (EC 6.3.2.8), encoded by murC [b0091].
- ATP + D-Glutamate + UDP-N-acetylmuramoyl-L-alanine → ADP + H+ + Phosphate + UDP-N-acetylmuramoyl-L-alanyl-D-glutamate in the cytosol. UDP-N-acetylmuramoyl-L-alanyl-D-glutamate synthetase (EC 6.3.2.9), encoded by murD [b0088].
- Meso-2,6-Diaminoheptanedioate + ATP + UDP-N-acetylmuramoyl-L-alanyl-D-glutamate → ADP + H+ + Phosphate + UDP-N-acetylmuramoyl-L-alanyl-D-gamma-glutamyl-meso-2,6-diaminopimelate in the cytosol. UDP-N-acetylmuramoyl-L-alanyl-D-glutamyl-meso-2,6-diaminopimelate synthetase (EC 6.3.2.13), encoded by murE [b0085].
- DTTP + D-Glucose 1-phosphate + H+ → DTDPglucose + Diphosphate in the cytosol. Glucose-1-phosphate thymidylyltransferase (EC 2.7.7.24), encoded by rfbA [b2039] or rffH [b3789].
- DTDPglucose → DTDP-4-dehydro-6-deoxy-D-glucose + H2O in the cytosol. DTDPglucose 4,6-dehydratase (EC 4.2.1.46), encoded by rffG [b3788] or rfbB [b2041].
- DTDP-4-dehydro-6-deoxy-D-glucose + L-Glutamate → 2-Oxoglutarate + DTDP-4-amino-4,6-dideoxy-D-galactose in the cytosol. DTDP-4-amino-4,6-dideoxy-D-glucose transaminase (EC 2.6.1.59), encoded by wecE [b3791].
- Acetyl-CoA + DTDP-4-amino-4,6-dideoxy-D-galactose → CoA + DTDP-4-acetamido-4,6-dideoxy-D-galactose + H+ in the cytosol. DTDP-4-amino-4,6-dideoxy-D-glucose acetyltransferase (EC 2.3.1.210), encoded by rffC [b3790].
- DTDP-4-dehydro-6-deoxy-D-glucose → DTDP-4-dehydro-6-deoxy-L-mannose in the cytosol. DTDP-4-dehydrorhamnose 3,5-epimerase (EC 5.1.3.13), encoded by rfbC [b2038].
- DTDP-4-dehydro-6-deoxy-L-mannose + H+ + NADPH → DTDP-L-rhamnose + NADP+ in the cytosol. DTDP-4-dehydrorhamnose reductase (EC 1.1.1.133), encoded by rfbD [b2040].
- D-Glucose 1-phosphate + H+ + UTP → Diphosphate + UDPglucose in the cytosol. UTP-glucose-1-phosphate uridylyltransferase (irreversible) (EC 2.7.7.64, 2.7.7.9), encoded by galU [b1236].
- H2O + 2 NAD+ + UDPglucose → 3 H+ + 2 NADH + UDP-D-glucuronate in the cytosol. UDPglucose 6-dehydrogenase (EC 1.1.1.22), encoded by ugd [b2028].
- D-Fructose 6-phosphate + L-Glutamine → D-Glucosamine 6-phosphate + L-Glutamate in the cytosol. Glutamine-fructose-6-phosphate transaminase (EC 2.6.1.16), encoded by glmS [b3729].
- D-Glucosamine 1-phosphate ⇌ D-Glucosamine 6-phosphate in the cytosol. Phosphoglucosamine mutase (EC 5.4.2.10), encoded by glmM [b3176].
- D-Glutamate ⇌ L-Glutamate in the cytosol. Glutamate racemase (EC 5.1.1.3), encoded by murI [b3967].
- 4-Deoxy-L-threo-5-hexosulose uronate → 2,5-Diketo-3-deoxy-D-gluconate in the cytosol. 5-keto-4-deoxyuronate isomerase, encoded by kduI [b2843].
- H2O + 1D-myo-Inositol 1-phosphate → Myo-Inositol + Phosphate in the cytosol. Myo-inositol 1-phosphatase (EC 3.1.3.25), encoded by suhB [b2533].
- H2O + Undecaprenyl diphosphate → H+ + Phosphate + Undecaprenyl phosphate in the cytosol. Undecaprenyl-diphosphatase, encoded by ybjG [b0841] or pgpB [b1278] or bacA [b3057].
- H2O + Undecaprenyl diphosphate → H+ + Phosphate + Undecaprenyl phosphate in the periplasm. Undecaprenyl-diphosphatase (periplasm), encoded by pgpB [b1278] or bacA [b3057] or ybjG [b0841].
- UDPgalactose → UDP-D-galacto-1,4-furanose in the cytosol. UDPgalactopyranose mutase (EC 5.4.99.9), encoded by glf [b2036].
- H2O + Isoprimeverose → D-Glucose + D-Xylose in the cytosol. ?-D-xyloside xylohydrolase, encoded by yicI [b3656].
- GDP-4-dehydro-6-deoxy-D-mannose → GDP-4-oxo-L-fucose in the cytosol. GDP-4-dehydro-6-deoxy-D-mannose epimerase (EC 5), encoded by fcl [b2052].
- GDP-4-oxo-L-fucose + H+ + NADPH → GDP-L-fucose + NADP+ in the cytosol. GDP-4-oxo-L-fucose reductase (EC 1.1.1.271), encoded by fcl [b2052].
- GDP-D-mannose + H2O → GDP + H+ + D-Mannose in the cytosol. GDP-mannose mannosyl hydrolase, encoded by gmm [b2051].
- GDP-D-mannose + H2O → GMP + 2 H+ + D-Mannose 1-phosphate in the cytosol. GDP-mannose phyrophosphatase (EC 3.6.1.-, 3.6.1.21), encoded by nudK [b2467].
- GDP + H+ + D-Mannose 1-phosphate → GDP-D-mannose + Phosphate in the cytosol. Mannose-1-phosphate guanylyltransferase (GDP) (EC 2.7.7.22), encoded by cpsB [b2049].
- GDP-D-mannose → GDP-4-dehydro-6-deoxy-D-mannose + H2O in the cytosol. GDP-D-mannose dehydratase (EC 4.2.1.47), encoded by gmd [b2053].